A KEGG organism pathway
Organism: Enterobacter sp. HNDS-6 (Prokaryotes > Bacteria > Enterobacteria > Enterobacter)
Derived from the reference map by orthology, which does not show that the pathway is active here.
Only part of this genome's gene assignments is listed here. (part 2 of 2)

[Further reactions]
L-Arogenate <=> L-Phenylalanine. L-Arogenate <=> L-Phenylalanine + H2O + CO2 (R00691, EC 4.2.1.51). Catalysed by chorismate mutase / prephenate dehydratase: pheA.
L-Glutamate + L-Cysteine => gamma-L-Glutamyl-L-cysteine. ATP + L-Glutamate + L-Cysteine <=> ADP + Orthophosphate + gamma-L-Glutamyl-L-cysteine (R00894, EC 6.3.2.2). Catalysed by glutamate---cysteine ligase: gshA (ABFI50_04180).
trans,trans-Farnesyl diphosphate <=> di-trans,poly-cis-Undecaprenyl diphosphate. trans,trans-Farnesyl diphosphate + 8 Isopentenyl diphosphate <=> di-trans,poly-cis-Undecaprenyl diphosphate + 8 Diphosphate (R06447, EC 2.5.1.31). Catalysed by undecaprenyl diphosphate synthase: ispU (ABFI50_13225).
trans,trans-Farnesyl diphosphate <=> all-trans-Octaprenyl diphosphate. trans,trans-Farnesyl diphosphate + 5 Isopentenyl diphosphate <=> all-trans-Octaprenyl diphosphate + 5 Diphosphate (R09248, EC 2.5.1.90). Catalysed by octaprenyl-diphosphate synthase: ispB (ABFI50_06535).
Acetyl-CoA <=> Malonyl-CoA. ATP + Acetyl-CoA + HCO3- <=> ADP + Orthophosphate + Malonyl-CoA (R00742, EC 6.4.1.2). Catalysed by acetyl-CoA carboxylase, biotin carboxylase subunit: accC (ABFI50_06885); acetyl-CoA carboxylase carboxyl transferase subunit beta: accD (ABFI50_02615); acetyl-CoA carboxylase biotin carboxyl carrier protein: accB (ABFI50_06880).
Acetate <=> Acetyl-CoA. ATP + Acetate + CoA <=> AMP + Diphosphate + Acetyl-CoA (R00235, EC 6.2.1.1). Catalysed by acetyl-CoA synthetase: acs (ABFI50_10750).
Propanoyl-CoA + Acetyl-CoA <=> 2-Methylacetoacetyl-CoA. Propanoyl-CoA + Acetyl-CoA <=> CoA + 2-Methylacetoacetyl-CoA (R00927, EC 2.3.1.16). Catalysed by acetyl-CoA acyltransferase: fadI, fadA.
cis-beta-D-Glucosyl-2-hydroxycinnamate <=> cis-2-Hydroxycinnamate. cis-beta-D-Glucosyl-2-hydroxycinnamate + H2O <=> cis-2-Hydroxycinnamate + D-Glucose (R04998, EC 3.2.1.21). Catalysed by beta-glucosidase: bglX (ABFI50_01930).
Acetaldehyde <=> Acetate. Acetaldehyde + NADP+ + H2O <=> Acetate + NADPH + H+ (R00711, EC 1.2.1.-). Catalysed by aldehyde dehydrogenase: aldB (ABFI50_09920).
Malonyl-CoA <=> Dodecanoyl-[acyl-carrier protein]. Malonyl-CoA + Acetyl-CoA <=> Dodecanoyl-[acyl-carrier protein] (R11671). Catalysed by enoyl-[acyl-carrier protein] reductase I: fabI (ABFI50_21145).
L-Aspartate <=> Oxaloacetate. L-Aspartate + 2-Oxoglutarate <=> Oxaloacetate + L-Glutamate (R00355, EC 2.6.1.1). Catalysed by aspartate aminotransferase: aspC.
Oxaloacetate <=> Phosphoenolpyruvate. ATP + Oxaloacetate <=> ADP + Phosphoenolpyruvate + CO2 (R00341, EC 4.1.1.49). Catalysed by phosphoenolpyruvate carboxykinase (ATP): pckA (ABFI50_07595).
Pyruvate <=> Phosphoenolpyruvate. ATP + Pyruvate <=> ADP + Phosphoenolpyruvate (R00200, EC 2.7.1.40). Catalysed by pyruvate kinase: pyk (ABFI50_00535), pykF (ABFI50_18415).
Pyruvate <=> Acetyl-CoA. Pyruvate + CoA + NAD+ <=> Acetyl-CoA + CO2 + NADH + H+ (R00209, EC 1.2.1.104). Catalysed by pyruvate dehydrogenase E1 component: aceE (ABFI50_12880); dihydrolipoyl dehydrogenase: lpdA; pyruvate dehydrogenase E2 component (dihydrolipoyllysine-residue acetyltransferase): aceF (ABFI50_12885).
Pyruvate <=> Acetyl-CoA. 2 Reduced ferredoxin + Acetyl-CoA + CO2 + 2 H+ <=> 2 Oxidized ferredoxin + Pyruvate + CoA (R01196, EC 1.2.7.1). Catalysed by pyruvate-ferredoxin/flavodoxin oxidoreductase: nifJ (ABFI50_20870).
Sinapyl alcohol <=> Syringyl lignin (R03919, EC 1.11.1.21). Catalysed by catalase-peroxidase: katG (ABFI50_08555).
Dopamine <=> 3,4-Dihydroxyphenylacetaldehyde. Dopamine + H2O + Oxygen <=> 3,4-Dihydroxyphenylacetaldehyde + Ammonia + Hydrogen peroxide (R04300, EC 1.4.3.21). Catalysed by primary-amine oxidase: tynA (ABFI50_19195).
L-Tyrosine <=> 3-(4-Hydroxyphenyl)pyruvate. L-Tyrosine + 2-Oxoglutarate <=> 3-(4-Hydroxyphenyl)pyruvate + L-Glutamate (R00734, EC 2.6.1.1, 2.6.1.57, 2.6.1.9). Catalysed by aspartate aminotransferase: aspC; histidinol-phosphate aminotransferase: hisC; aromatic-amino-acid transaminase: tyrB.
Coniferyl alcohol <=> Guaiacyl lignin (R02596, EC 1.11.1.21). Catalysed by catalase-peroxidase: katG.
4-Coumaryl alcohol <=> p-Hydroxyphenyl lignin (R04007, EC 1.11.1.21). Catalysed by catalase-peroxidase: katG.
Menaquinone <=> Menaquinol. Menaquinone + H+ + NADH <=> Menaquinol + NAD+ (R02964, EC 1.6.5.2). Catalysed by NAD(P)H dehydrogenase (quinone): wrbA (ABFI50_17110).
Phylloquinol <=> Phylloquinone. Phylloquinone + NADH + H+ <=> Phylloquinol + NAD+ (R03816, EC 1.6.5.2). Catalysed by NAD(P)H dehydrogenase (quinone): wrbA.
L-Valine <=> 3-Methyl-2-oxobutanoic acid. L-Valine + Pyruvate <=> 3-Methyl-2-oxobutanoic acid + L-Alanine (R01215, EC 2.6.1.66). Catalysed by valine--pyruvate aminotransferase: avtA (ABFI50_09950); alanine-synthesizing transaminase: alaA (ABFI50_02460).
2-Oxoglutarate <=> Succinyl-CoA. 2-Oxoglutarate + CoA + NAD+ <=> Succinyl-CoA + CO2 + NADH + H+ (R08549, EC 1.2.1.105). Catalysed by 2-oxoglutarate dehydrogenase E1 component: sucA (ABFI50_15545); dihydrolipoyl dehydrogenase: lpdA; 2-oxoglutarate dehydrogenase E2 component (dihydrolipoamide succinyltransferase): odhB (ABFI50_15550).
L-Glutamate <=> 2-Oxoglutarate. 2 L-Glutamate + NADP+ <=> L-Glutamine + 2-Oxoglutarate + NADPH + H+ (R00114, EC 1.4.1.13). Catalysed by glutamate synthase (NADPH) large chain: gltB (ABFI50_06700); glutamate synthase (NADPH) small chain: gltD (ABFI50_06705).
L-Glutamate <=> L-Glutamyl 5-phosphate. ATP + L-Glutamate <=> ADP + L-Glutamyl 5-phosphate (R00239, EC 2.7.2.11). Catalysed by glutamate 5-kinase: proB (ABFI50_13570).
L-Glutamate <=> N-Acetyl-L-glutamate. Acetyl-CoA + L-Glutamate <=> CoA + N-Acetyl-L-glutamate (R00259, EC 2.3.1.1). Catalysed by amino-acid N-acetyltransferase: argA (ABFI50_04760).
N-Acetyl-L-glutamate <=> N-Acetyl-L-glutamate 5-phosphate. ATP + N-Acetyl-L-glutamate <=> ADP + N-Acetyl-L-glutamate 5-phosphate (R02649, EC 2.7.2.8). Catalysed by acetylglutamate kinase: argB (ABFI50_08520).
L-Glutamate + L-Aspartate 4-semialdehyde <=> 2-Oxoglutarate + L-2,4-Diaminobutanoate (R06977, EC 2.6.1.76). Catalysed by diaminobutyrate-2-oxoglutarate transaminase: ABFI50_01835.
Uroporphyrinogen I <=> Coproporphyrinogen I. Uroporphyrinogen I <=> Coproporphyrinogen I + 4 CO2 (R04972, EC 4.1.1.37). Catalysed by uroporphyrinogen decarboxylase: hemE.
Heme <=> Heme O. Heme + H2O + trans,trans-Farnesyl diphosphate <=> Heme O + Diphosphate (R07411, EC 2.5.1.141). Catalysed by heme o synthase: cyoE (ABFI50_14035).
3-Phospho-D-glycerate <=> 3-Phospho-D-glyceroyl phosphate. ATP + 3-Phospho-D-glycerate <=> ADP + 3-Phospho-D-glyceroyl phosphate (R01512, EC 2.7.2.3). Catalysed by phosphoglycerate kinase: pgk (ABFI50_05150).
L-Serine <=> Pyruvate. L-Serine <=> Pyruvate + Ammonia (R00220, EC 4.3.1.19). Catalysed by threonine dehydratase: tdcB (ABFI50_06230), ilvA (ABFI50_08400).
L-Serine <=> O-Phospho-L-serine. O-Phospho-L-serine + H2O <=> L-Serine + Orthophosphate (R00582, EC 3.1.3.3). Catalysed by phosphoserine phosphatase: serB (ABFI50_12320).
O-Phospho-L-serine <=> 3-Phosphonooxypyruvate. O-Phospho-L-serine + 2-Oxoglutarate <=> 3-Phosphonooxypyruvate + L-Glutamate (R04173, EC 2.6.1.52). Catalysed by phosphoserine aminotransferase: serC (ABFI50_16625).
L-Serine <=> L-Cysteine. L-Serine + Hydrogen sulfide <=> L-Cysteine + H2O (R00891, EC 4.2.1.22). Catalysed by cystathionine beta-synthase: ABFI50_18425.
L-Serine <=> L-Cystathionine. L-Serine + L-Homocysteine <=> L-Cystathionine + H2O (R01290, EC 4.2.1.22). Catalysed by cystathionine beta-synthase: ABFI50_18425.
L-Cystathionine <=> L-Homocysteine. L-Cystathionine + H2O <=> L-Homocysteine + Ammonia + Pyruvate (R01286, EC 4.4.1.13). Catalysed by cysteine-S-conjugate beta-lyase: metC (ABFI50_05580).
2-Oxo-5-methylthiopentanoic acid <=> Homomethionine. 2-Oxo-5-methylthiopentanoic acid + L-Amino acid <=> Homomethionine + 2-Oxo acid (R08622, EC 2.6.1.-). Catalysed by branched-chain amino acid aminotransferase: ilvE.
L-Homocysteine <=> L-Methionine. 5-Methyltetrahydropteroyltri-L-glutamate + L-Homocysteine <=> Tetrahydropteroyltri-L-glutamate + L-Methionine (R04405, EC 2.1.1.14). Catalysed by 5-methyltetrahydropteroyltriglutamate--homocysteine methyltransferase: ABFI50_19475.
L-Homocysteine <=> L-Methionine. S-Methyl-L-methionine + L-Homocysteine <=> 2 L-Methionine (R11063, EC 2.1.1.10). Catalysed by homocysteine S-methyltransferase: mmuM (ABFI50_13730).
2-Phospho-D-glycerate <=> 3-Phospho-D-glycerate (R01518, EC 5.4.2.11, 5.4.2.12). Catalysed by 2,3-bisphosphoglycerate-dependent phosphoglycerate mutase: gpmA (ABFI50_15685); 2,3-bisphosphoglycerate-independent phosphoglycerate mutase: gpmM (ABFI50_09820); 2,3-bisphosphoglycerate-dependent phosphoglycerate mutase: gpmB (ABFI50_12365).
Ammonia <=> L-Glutamine. L-Glutamine + H2O <=> L-Glutamate + Ammonia (R00256, EC 3.5.1.2, 6.3.5.5). Catalysed by glutaminase: glsB (ABFI50_19910); carbamoyl-phosphate synthase large subunit: carB; carbamoyl-phosphate synthase small subunit: carA.
L-Proline <=> (S)-1-Pyrroline-5-carboxylate. L-Proline + NAD+ <=> (S)-1-Pyrroline-5-carboxylate + NADH + H+ (R01248, EC 1.5.1.2). Catalysed by pyrroline-5-carboxylate reductase: proC (ABFI50_13825).
L-Proline <=> (S)-1-Pyrroline-5-carboxylate. L-Proline + NADP+ <=> (S)-1-Pyrroline-5-carboxylate + NADPH + H+ (R01251, EC 1.5.1.2). Catalysed by pyrroline-5-carboxylate reductase: proC.
L-Proline <=> (S)-1-Pyrroline-5-carboxylate. L-Proline + Quinone <=> (S)-1-Pyrroline-5-carboxylate + Hydroquinone (R01253, EC 1.5.5.2). Catalysed by RHH-type transcriptional regulator, proline utilization regulon repressor / proline dehydrogenase / delta 1-pyrroline-5-carboxylate dehydrogenase: putA (ABFI50_17170).
ATP + Glycerol <=> ADP + sn-Glycerol 3-phosphate (R00847, EC 2.7.1.30). Catalysed by glycerol kinase: glpK (ABFI50_08630).
ATP + Glycerone <=> ADP + Glycerone phosphate (R01011, EC 2.7.1.29). Catalysed by glycerone kinase: ABFI50_06685.
CDP-diacylglycerol <=> Phosphatidylserine. CDP-diacylglycerol + L-Serine <=> CMP + Phosphatidylserine (R01800, EC 2.7.8.8). Catalysed by CDP-diacylglycerol---serine O-phosphatidyltransferase: pssA (ABFI50_03735).
Phosphatidylserine <=> Phosphatidylethanolamine. Phosphatidylserine <=> Phosphatidylethanolamine + CO2 (R02055, EC 4.1.1.65). Catalysed by phosphatidylserine decarboxylase: asd (ABFI50_11080).
Phosphatidate <=> CDP-diacylglycerol. CTP + Phosphatidate <=> Diphosphate + CDP-diacylglycerol (R01799, EC 2.7.7.41). Catalysed by phosphatidate cytidylyltransferase: cdsA (ABFI50_13230).
Phosphatidylcholine <=> (9Z,12Z,15Z)-Octadecatrienoic acid. Phosphatidylcholine + H2O <=> 1-Acyl-sn-glycero-3-phosphocholine + (9Z,12Z,15Z)-Octadecatrienoic acid (R07859, EC 3.1.1.4). Catalysed by phospholipase A1/A2: pldA (ABFI50_08200).
Phosphatidylcholine <=> (9Z,12Z,15Z)-Octadecatrienoic acid. Phosphatidylcholine + H2O <=> 2-Acyl-sn-glycero-3-phosphocholine + (9Z,12Z,15Z)-Octadecatrienoic acid (R07860, EC 3.1.1.32). Catalysed by phospholipase A1/A2: pldA.
ADP <=> ATP. ATP + NDP <=> ADP + Nucleoside triphosphate (R00331, EC 2.7.4.6). Catalysed by nucleoside-diphosphate kinase: ndk (ABFI50_03425).
L-Glutamate 5-semialdehyde <=> L-Glutamyl 5-phosphate. L-Glutamate 5-semialdehyde + Orthophosphate + NADP+ <=> L-Glutamyl 5-phosphate + NADPH + H+ (R03313, EC 1.2.1.41). Catalysed by glutamate-5-semialdehyde dehydrogenase: proA (ABFI50_13575).
N-Acetyl-L-glutamate 5-semialdehyde <=> N-Acetyl-L-glutamate 5-phosphate. N-Acetyl-L-glutamate 5-semialdehyde + Orthophosphate + NADP+ <=> N-Acetyl-L-glutamate 5-phosphate + NADPH + H+ (R03443, EC 1.2.1.38). Catalysed by N-acetyl-gamma-glutamyl-phosphate reductase: argC (ABFI50_08525).
L-Ornithine <=> Putrescine. L-Ornithine <=> Putrescine + CO2 (R00670, EC 4.1.1.17). Catalysed by ornithine decarboxylase: ABFI50_05465, speF (ABFI50_15445).
N-Methylputrescine <=> 1-Methylpyrrolinium. N-Methylputrescine + Oxygen + H+ <=> 1-Methylpyrrolinium + Hydrogen peroxide + Ammonia (R04027, EC 1.4.3.21). Catalysed by primary-amine oxidase: tynA.
sn-Glycerol 3-phosphate <=> Glycerone phosphate. sn-Glycerol 3-phosphate + NAD+ <=> Glycerone phosphate + NADH + H+ (R00842, EC 1.1.1.94). Catalysed by glycerol-3-phosphate dehydrogenase (NAD(P)+): gpsA (ABFI50_09840).
sn-Glycerol 3-phosphate <=> Glycerone phosphate. sn-Glycerol 3-phosphate + NADP+ <=> Glycerone phosphate + NADPH + H+ (R00844, EC 1.1.1.94). Catalysed by glycerol-3-phosphate dehydrogenase (NAD(P)+): gpsA.
sn-Glycerol 3-phosphate <=> Glycerone phosphate. sn-Glycerol 3-phosphate + FAD <=> Glycerone phosphate + FADH2 (R00848, EC 1.1.5.3). Catalysed by glycerol-3-phosphate dehydrogenase: glpA (ABFI50_02290), glpD (ABFI50_07690).
sn-Glycerol 3-phosphate <=> 1-Acyl-sn-glycerol 3-phosphate. sn-Glycerol 3-phosphate + Acyl-CoA <=> 1-Acyl-sn-glycerol 3-phosphate + CoA (R00851, EC 2.3.1.15). Catalysed by glycerol-3-phosphate O-acyltransferase: plsB (ABFI50_10595).
2-Polyprenyl-6-methoxyphenol <=> 2-Polyprenyl-6-methoxy-1,4-benzoquinone. 2-Polyprenyl-6-methoxyphenol + Oxygen <=> 2-Polyprenyl-6-methoxy-1,4-benzoquinone + H2O (R08773, EC 1.14.13.-). Catalysed by 2-octaprenyl-6-methoxyphenol hydroxylase: ubiH.
2-Polyprenyl-3-methyl-6-methoxy-1,4-benzoquinone <=> 2-Polyprenyl-3-methyl-5-hydroxy-6-methoxy-1,4-benzoquinone. 2-Polyprenyl-3-methyl-6-methoxy-1,4-benzoquinone + Reduced acceptor + Oxygen <=> 2-Polyprenyl-3-methyl-5-hydroxy-6-methoxy-1,4-benzoquinone + Acceptor + H2O (R08775, EC 1.14.13.-). Catalysed by 3-demethoxyubiquinol 3-hydroxylase: ubiF.
D-Fructose 6-phosphate <=> D-Fructose 1,6-bisphosphate. ATP + D-Fructose 6-phosphate <=> ADP + D-Fructose 1,6-bisphosphate (R00756, EC 2.7.1.11). Catalysed by 6-phosphofructokinase 1: pfkA (ABFI50_08675); 6-phosphofructokinase 2: pfkB (ABFI50_18105).
D-Fructose 1,6-bisphosphate <=> Glycerone phosphate + D-Glyceraldehyde 3-phosphate (R01068, EC 4.1.2.13). Catalysed by fructose-bisphosphate aldolase, class II: fbaA (ABFI50_05145); fructose-bisphosphate aldolase, class I: fbaB (ABFI50_01750).
D-Glyceraldehyde 3-phosphate <=> Glycerone phosphate (R01015, EC 5.3.1.1). Catalysed by triosephosphate isomerase (TIM): tpiA (ABFI50_08655).
D-Glyceraldehyde 3-phosphate <=> 3-Phospho-D-glyceroyl phosphate. D-Glyceraldehyde 3-phosphate + Orthophosphate + NAD+ <=> 3-Phospho-D-glyceroyl phosphate + NADH + H+ (R01061, EC 1.2.1.12). Catalysed by glyceraldehyde 3-phosphate dehydrogenase (phosphorylating): gap (ABFI50_00175), gapA (ABFI50_17880), gap (ABFI50_19530).
D-Glyceraldehyde 3-phosphate + D-Fructose 6-phosphate <=> D-Erythrose 4-phosphate + D-Xylulose 5-phosphate. D-Fructose 6-phosphate + D-Glyceraldehyde 3-phosphate <=> D-Erythrose 4-phosphate + D-Xylulose 5-phosphate (R01067, EC 2.2.1.1). Catalysed by transketolase: tkt (ABFI50_03100), tkt (ABFI50_05160).
D-Glyceraldehyde 3-phosphate + Sedoheptulose 7-phosphate <=> D-Xylulose 5-phosphate + D-Ribose 5-phosphate. Sedoheptulose 7-phosphate + D-Glyceraldehyde 3-phosphate <=> D-Ribose 5-phosphate + D-Xylulose 5-phosphate (R01641, EC 2.2.1.1). Catalysed by transketolase: tkt.
D-Ribose 5-phosphate <=> 5-Phospho-alpha-D-ribose 1-diphosphate. ATP + D-Ribose 5-phosphate <=> AMP + 5-Phospho-alpha-D-ribose 1-diphosphate (R01049, EC 2.7.6.1). Catalysed by ribose-phosphate pyrophosphokinase: prs (ABFI50_21665).
D-Ribose 5-phosphate <=> D-Ribulose 5-phosphate (R01056, EC 5.3.1.6). Catalysed by ribose 5-phosphate isomerase A: rpiA (ABFI50_05120).
D-Glyceraldehyde 3-phosphate + Sedoheptulose 7-phosphate <=> D-Erythrose 4-phosphate + D-Fructose 6-phosphate. Sedoheptulose 7-phosphate + D-Glyceraldehyde 3-phosphate <=> D-Erythrose 4-phosphate + D-Fructose 6-phosphate (R08575, EC 2.2.1.2). Catalysed by transaldolase: tal (ABFI50_03095), tal (ABFI50_12445).
D-Fructose 6-phosphate <=> D-Fructose 1,6-bisphosphate. D-Fructose 1,6-bisphosphate + H2O <=> D-Fructose 6-phosphate + Orthophosphate (R00762, EC 3.1.3.11). Catalysed by fructose-1,6-bisphosphatase II: glpX (ABFI50_08635); fructose-1,6-bisphosphatase I: fbp (ABFI50_11445).
2-Oxoadipate <=> Glutaryl-CoA. 2-Oxoadipate + CoA + NAD+ <=> Glutaryl-CoA + CO2 + NADH + H+ (R01933, EC 1.2.1.-). Catalysed by dihydrolipoyl dehydrogenase: lpdA; 2-oxoglutarate dehydrogenase E2 component (dihydrolipoamide succinyltransferase): odhB.
Indole <=> L-Tryptophan. L-Serine + Indole <=> L-Tryptophan + H2O (R00674, EC 4.2.1.20). Catalysed by tryptophan synthase alpha chain: trpA.
S-Adenosyl-L-methionine <=> S-Adenosylmethioninamine. S-Adenosyl-L-methionine + H+ <=> S-Adenosylmethioninamine + CO2 (R00178, EC 4.1.1.50). Catalysed by S-adenosylmethionine decarboxylase: speD (ABFI50_12945).
L-Arginine <=> L-Citrulline. L-Arginine + H2O <=> L-Citrulline + Ammonia (R00552, EC 3.5.3.6). Catalysed by arginine deiminase: arcA (ABFI50_11630).
L-Arginine <=> Agmatine. L-Arginine <=> Agmatine + CO2 (R00566, EC 4.1.1.19). Catalysed by arginine decarboxylase: speA (ABFI50_05285).
Agmatine <=> Putrescine. Agmatine + H2O <=> Putrescine + Urea (R01157, EC 3.5.3.11). Catalysed by agmatinase: speB (ABFI50_05250).
Prephenate <=> 3-(4-Hydroxyphenyl)pyruvate. Prephenate + NAD+ <=> 3-(4-Hydroxyphenyl)pyruvate + CO2 + NADH + H+ (R01728, EC 1.3.1.12). Catalysed by chorismate mutase / prephenate dehydrogenase: tyrA.
Isocitrate <=> Oxalosuccinate. Isocitrate + NADP+ <=> Oxalosuccinate + NADPH + H+ (R01899, EC 1.1.1.42). Catalysed by isocitrate dehydrogenase: icd (ABFI50_17775).
Oxalosuccinate <=> 2-Oxoglutarate. Oxalosuccinate <=> 2-Oxoglutarate + CO2 (R00268, EC 1.1.1.42). Catalysed by isocitrate dehydrogenase: icd.
(S)-Malate <=> Fumarate. (S)-Malate <=> Fumarate + H2O (R01082, EC 4.2.1.2). Catalysed by fumarate hydratase D: fumD (ABFI50_18445); fumarate hydratase, class II: fumC (ABFI50_18740).
D-Glucose 1-phosphate <=> alpha-D-Glucose 6-phosphate (R00959, EC 5.4.2.2). Catalysed by phosphoglucomutase: pgm (ABFI50_15435).
alpha-D-Glucose 6-phosphate <=> beta-D-Glucose 6-phosphate (R02739, EC 5.3.1.9). Catalysed by glucose-6-phosphate isomerase: pgi (ABFI50_10375).
beta-D-Glucose 6-phosphate <=> D-Glucono-1,5-lactone 6-phosphate. beta-D-Glucose 6-phosphate + NADP+ <=> D-Glucono-1,5-lactone 6-phosphate + NADPH + H+ (R02736, EC 1.1.1.363, 1.1.1.49). Catalysed by glucose-6-phosphate 1-dehydrogenase: zwf (ABFI50_00525).
6-Phospho-D-gluconate <=> D-Ribulose 5-phosphate. 6-Phospho-D-gluconate + NADP+ <=> D-Ribulose 5-phosphate + CO2 + NADPH + H+ (R01528, EC 1.1.1.44). Catalysed by 6-phosphogluconate dehydrogenase: gndA (ABFI50_01505).
6-Phospho-D-gluconate <=> D-Ribulose 5-phosphate. 6-Phospho-D-gluconate + NAD+ <=> D-Ribulose 5-phosphate + CO2 + NADH + H+ (R10221, EC 1.1.1.343). Catalysed by 6-phosphogluconate dehydrogenase: gndA.
beta-D-Glucose 6-phosphate <=> D-Glucono-1,5-lactone 6-phosphate. beta-D-Glucose 6-phosphate + NAD+ <=> D-Glucono-1,5-lactone 6-phosphate + NADH + H+ (R10907, EC 1.1.1.363). Catalysed by glucose-6-phosphate 1-dehydrogenase: zwf.
alpha-D-Glucose 6-phosphate <=> beta-D-Fructose 6-phosphate (R02740, EC 5.3.1.9). Catalysed by glucose-6-phosphate isomerase: pgi.
alpha-D-Glucose 6-phosphate <=> D-Fructose 6-phosphate (R13199, EC 5.3.1.9). Catalysed by glucose-6-phosphate isomerase: pgi.
D-Glucose 1-phosphate <=> D-Glucose 6-phosphate (R08639, EC 5.4.2.2). Catalysed by phosphoglucomutase: pgm.
D-Glucose 6-phosphate <=> D-Glucose. ATP + D-Glucose <=> ADP + D-Glucose 6-phosphate (R00299, EC 2.7.1.2). Catalysed by glucokinase: glk (ABFI50_02870).
D-Gluconic acid <=> 6-Phospho-D-gluconate. ATP + D-Gluconic acid <=> ADP + 6-Phospho-D-gluconate (R01737, EC 2.7.1.12). Catalysed by gluconokinase: gntK (ABFI50_10585).
D-Glucose 6-phosphate <=> D-Fructose 6-phosphate (R00771, EC 5.3.1.9). Catalysed by glucose-6-phosphate isomerase: pgi.
1D-myo-Inositol 3-phosphate <=> myo-Inositol. 1D-myo-Inositol 3-phosphate + H2O <=> myo-Inositol + Orthophosphate (R01187, EC 3.1.3.25). Catalysed by myo-inositol-1(or 4)-monophosphatase: suhB (ABFI50_03535).
myo-Inositol <=> 2,4,6/3,5-Pentahydroxycyclohexanone. myo-Inositol + NAD+ <=> 2,4,6/3,5-Pentahydroxycyclohexanone + NADH + H+ (R01183, EC 1.1.1.18). Catalysed by myo-inositol 2-dehydrogenase / D-chiro-inositol 1-dehydrogenase: iolG (ABFI50_03325).
Starch <=> D-Glucose 1-phosphate. Starch + Orthophosphate <=> Amylose + D-Glucose 1-phosphate (R02111, EC 2.4.1.1). Catalysed by glycogen phosphorylase: malP (ABFI50_07665), glgP (ABFI50_07695); 4-alpha-glucanotransferase: malQ (ABFI50_07660).
O-Succinyl-L-homoserine <=> Succinate + L-Cystathionine. O-Succinyl-L-homoserine + L-Cysteine <=> L-Cystathionine + Succinate (R03260, EC 2.5.1.48). Catalysed by cystathionine gamma-synthase: metB (ABFI50_08570).
Succinate <=> Succinyl-CoA. ATP + Succinate + CoA <=> ADP + Orthophosphate + Succinyl-CoA (R00405, EC 6.2.1.5). Catalysed by succinyl-CoA synthetase alpha subunit: sucD (ABFI50_15560); succinyl-CoA synthetase beta subunit: sucC (ABFI50_15555).
Succinate <=> Fumarate. Quinone + Succinate <=> Hydroquinone + Fumarate (R02164, EC 1.3.5.1). Catalysed by succinate dehydrogenase flavoprotein subunit: sdhA (ABFI50_15535); succinate dehydrogenase iron-sulfur subunit: sdhB (ABFI50_15540); succinate dehydrogenase membrane anchor subunit: sdhD (ABFI50_15530); succinate dehydrogenase flavoprotein subunit: frdA (ABFI50_11060); succinate dehydrogenase iron-sulfur subunit: frdB (ABFI50_11055); succinate dehydrogenase subunit C: frdC (ABFI50_11050); succinate dehydrogenase subunit D: frdD (ABFI50_11045).
L-Threonine <=> Glycine. L-Threonine <=> Glycine + Acetaldehyde (R00751, EC 4.1.2.48). Catalysed by threonine aldolase: ltaE (ABFI50_16410).
L-Threonine <=> 2-Oxobutanoate. L-Threonine <=> 2-Oxobutanoate + Ammonia (R00996, EC 4.3.1.19). Catalysed by threonine dehydratase: tdcB, ilvA.
Aminofructose 6-phosphate <=> Iminoerythrose 4-phosphate. Aminofructose 6-phosphate + D-Ribose 5-phosphate <=> Iminoerythrose 4-phosphate + Sedoheptulose 7-phosphate (R06590, EC 2.2.1.1). Catalysed by transketolase: tkt.
Cadaverine <=> 5-Aminopentanal. Cadaverine + H2O + Oxygen <=> 5-Aminopentanal + Ammonia + Hydrogen peroxide (R06740, EC 1.4.3.21). Catalysed by primary-amine oxidase: tynA.
IMP <=> 1-(5'-Phosphoribosyl)-5-formamido-4-imidazolecarboxamide. IMP + H2O <=> 1-(5'-Phosphoribosyl)-5-formamido-4-imidazolecarboxamide (R01127, EC 3.5.4.10). Catalysed by phosphoribosylaminoimidazolecarboxamide formyltransferase / IMP cyclohydrolase: purH (ABFI50_10290).
Xanthosine 5'-phosphate <=> Xanthine. Xanthosine 5'-phosphate + Diphosphate <=> Xanthine + 5-Phospho-alpha-D-ribose 1-diphosphate (R02142, EC 2.4.2.22, 2.4.2.8). Catalysed by hypoxanthine phosphoribosyltransferase: hpt (ABFI50_12970); xanthine phosphoribosyltransferase: gpt (ABFI50_13550).
Xanthosine 5'-phosphate <=> Xanthosine. Xanthosine 5'-phosphate + H2O <=> Xanthosine + Orthophosphate (R02719, EC 3.1.3.5). Catalysed by 5'-nucleotidase: nagD (ABFI50_15370); 5'/3'-nucleotidase: surE (ABFI50_04505); 5'-nucleotidase / UDP-sugar diphosphatase: ushA (ABFI50_14360).
Xanthosine <=> Xanthine. Xanthosine + Orthophosphate <=> Xanthine + alpha-D-Ribose 1-phosphate (R02297, EC 2.4.2.1). Catalysed by purine-nucleoside phosphorylase: deoD (ABFI50_12275); purine/pyrimidine-nucleoside phosphorylase: ppnP (ABFI50_13850).
L-Asparagine <=> L-Aspartate. L-Asparagine + H2O <=> L-Aspartate + Ammonia (R00485, EC 3.5.1.1). Catalysed by L-asparaginase: ansA (ABFI50_17905); L-asparaginase / beta-aspartyl-peptidase: iaaA (ABFI50_16115).
Sulfate <=> Adenylyl sulfate. ATP + Sulfate <=> Diphosphate + Adenylyl sulfate (R00529, EC 2.7.7.4). Catalysed by sulfate adenylyltransferase subunit 1: cysN (ABFI50_04540); sulfate adenylyltransferase subunit 2: cysD (ABFI50_04545).
L-Asparagine <=> L-Aspartate. ATP + L-Aspartate + L-Glutamine + H2O <=> AMP + Diphosphate + L-Asparagine + L-Glutamate (R00578, EC 6.3.5.4). Catalysed by asparagine synthase (glutamine-hydrolysing): asnB (ABFI50_15365).
Ethanol <=> Acetaldehyde. Ethanol + NAD+ <=> Acetaldehyde + NADH + H+ (R00754, EC 1.1.1.1). Catalysed by acetaldehyde dehydrogenase / alcohol dehydrogenase: adhE (ABFI50_21465).
5-Phosphoribosylamine <=> 5-Phospho-alpha-D-ribose 1-diphosphate. 5-Phosphoribosylamine + Diphosphate + L-Glutamate <=> L-Glutamine + 5-Phospho-alpha-D-ribose 1-diphosphate + H2O (R01072, EC 2.4.2.14). Catalysed by amidophosphoribosyltransferase: purF (ABFI50_02595).
L-Leucine <=> 4-Methyl-2-oxopentanoate. L-Leucine + 2-Oxoglutarate <=> 4-Methyl-2-oxopentanoate + L-Glutamate (R01090, EC 2.6.1.42). Catalysed by branched-chain amino acid aminotransferase: ilvE.
alpha-D-Glucose <=> beta-D-Glucose (R01602, EC 5.1.3.3). Catalysed by aldose 1-epimerase: galM (ABFI50_15690).
beta-D-Glucose <=> beta-D-Glucose 6-phosphate. ATP + beta-D-Glucose <=> ADP + beta-D-Glucose 6-phosphate (R01600, EC 2.7.1.2). Catalysed by glucokinase: glk.
Apo-[acyl-carrier protein] <=> Acyl-carrier protein. CoA + Apo-[acyl-carrier protein] <=> Adenosine 3',5'-bisphosphate + Acyl-carrier protein (R01625, EC 2.7.8.7). Catalysed by holo-[acyl-carrier protein] synthase: acpS (ABFI50_03635).
alpha-D-Glucose <=> alpha-D-Glucose 6-phosphate. ATP + alpha-D-Glucose <=> ADP + alpha-D-Glucose 6-phosphate (R01786, EC 2.7.1.2). Catalysed by glucokinase: glk.
(S)-3-Hydroxybutanoyl-CoA <=> Acetoacetyl-CoA. (S)-3-Hydroxybutanoyl-CoA + NAD+ <=> Acetoacetyl-CoA + NADH + H+ (R01975, EC 1.1.1.35). Catalysed by 3-hydroxyacyl-CoA dehydrogenase / enoyl-CoA hydratase / 3-hydroxybutyryl-CoA epimerase: fadJ (ABFI50_02700); 3-hydroxyacyl-CoA dehydrogenase / enoyl-CoA hydratase / 3-hydroxybutyryl-CoA epimerase / enoyl-CoA isomerase: fadB (ABFI50_08045).
Prunasin <=> Mandelonitrile. Prunasin + H2O <=> Mandelonitrile + D-Glucose (R02558, EC 3.2.1.21). Catalysed by beta-glucosidase: bglX.
Prunasin <=> Amygdalin. Prunasin + D-Glucose <=> Amygdalin + H2O (R02985, EC 3.2.1.21). Catalysed by beta-glucosidase: bglX.
(S)-3-Hydroxybutanoyl-CoA <=> Crotonoyl-CoA. (S)-3-Hydroxybutanoyl-CoA <=> Crotonoyl-CoA + H2O (R03026, EC 4.2.1.17). Catalysed by enoyl-CoA hydratase: paaF (ABFI50_19230); 3-hydroxyacyl-CoA dehydrogenase / enoyl-CoA hydratase / 3-hydroxybutyryl-CoA epimerase: fadJ; 3-hydroxyacyl-CoA dehydrogenase / enoyl-CoA hydratase / 3-hydroxybutyryl-CoA epimerase / enoyl-CoA isomerase: fadB.
5'-Phosphoribosyl-N-formylglycinamide <=> 2-(Formamido)-N1-(5'-phosphoribosyl)acetamidine. ATP + 5'-Phosphoribosyl-N-formylglycinamide + L-Glutamine + H2O <=> ADP + Orthophosphate + 2-(Formamido)-N1-(5'-phosphoribosyl)acetamidine + L-Glutamate (R04463, EC 6.3.5.3). Catalysed by phosphoribosylformylglycinamidine synthase: purL (ABFI50_03595).
2-(Formamido)-N1-(5'-phosphoribosyl)acetamidine <=> Aminoimidazole ribotide. ATP + 2-(Formamido)-N1-(5'-phosphoribosyl)acetamidine <=> ADP + Orthophosphate + Aminoimidazole ribotide (R04208, EC 6.3.3.1). Catalysed by phosphoribosylformylglycinamidine cyclo-ligase: purM (ABFI50_03240).
Aminoimidazole ribotide <=> 5-Carboxyamino-1-(5-phospho-D-ribosyl)imidazole. ATP + Aminoimidazole ribotide + HCO3- <=> ADP + Orthophosphate + 5-Carboxyamino-1-(5-phospho-D-ribosyl)imidazole (R07404, EC 6.3.4.18). Catalysed by 5-(carboxyamino)imidazole ribonucleotide synthase: purK (ABFI50_14440).
1-(5-Phospho-D-ribosyl)-5-amino-4-imidazolecarboxylate <=> 1-(5'-Phosphoribosyl)-5-amino-4-(N-succinocarboxamide)-imidazole. ATP + 1-(5-Phospho-D-ribosyl)-5-amino-4-imidazolecarboxylate + L-Aspartate <=> ADP + Orthophosphate + 1-(5'-Phosphoribosyl)-5-amino-4-(N-succinocarboxamide)-imidazole (R04591, EC 6.3.2.6). Catalysed by phosphoribosylaminoimidazole-succinocarboxamide synthase: purC (ABFI50_03160).
1-(5'-Phosphoribosyl)-5-amino-4-(N-succinocarboxamide)-imidazole <=> 1-(5'-Phosphoribosyl)-5-amino-4-imidazolecarboxamide. 1-(5'-Phosphoribosyl)-5-amino-4-(N-succinocarboxamide)-imidazole <=> Fumarate + 1-(5'-Phosphoribosyl)-5-amino-4-imidazolecarboxamide (R04559, EC 4.3.2.2). Catalysed by adenylosuccinate lyase: purB (ABFI50_17750).
1-(5'-Phosphoribosyl)-5-amino-4-imidazolecarboxamide <=> 1-(5'-Phosphoribosyl)-5-formamido-4-imidazolecarboxamide. 10-Formyltetrahydrofolate + 1-(5'-Phosphoribosyl)-5-amino-4-imidazolecarboxamide <=> Tetrahydrofolate + 1-(5'-Phosphoribosyl)-5-formamido-4-imidazolecarboxamide (R04560, EC 2.1.2.3). Catalysed by phosphoribosylaminoimidazolecarboxamide formyltransferase / IMP cyclohydrolase: purH.
(2S,3S)-3-Hydroxy-2-methylbutanoyl-CoA <=> 2-Methylacetoacetyl-CoA. (2S,3S)-3-Hydroxy-2-methylbutanoyl-CoA + NAD+ <=> 2-Methylacetoacetyl-CoA + NADH + H+ (R04203, EC 1.1.1.35). Catalysed by 3-hydroxyacyl-CoA dehydrogenase / enoyl-CoA hydratase / 3-hydroxybutyryl-CoA epimerase: fadJ; 3-hydroxyacyl-CoA dehydrogenase / enoyl-CoA hydratase / 3-hydroxybutyryl-CoA epimerase / enoyl-CoA isomerase: fadB.
(2S,3S)-3-Hydroxy-2-methylbutanoyl-CoA <=> 2-Methylbut-2-enoyl-CoA. (2S,3S)-3-Hydroxy-2-methylbutanoyl-CoA <=> 2-Methylbut-2-enoyl-CoA + H2O (R04204, EC 4.2.1.17). Catalysed by enoyl-CoA hydratase: paaF; 3-hydroxyacyl-CoA dehydrogenase / enoyl-CoA hydratase / 3-hydroxybutyryl-CoA epimerase: fadJ; 3-hydroxyacyl-CoA dehydrogenase / enoyl-CoA hydratase / 3-hydroxybutyryl-CoA epimerase / enoyl-CoA isomerase: fadB.
2-Octaprenyl-3-methyl-5-hydroxy-6-methoxy-1,4-benzoquinone <=> Ubiquinone-8. 2-Octaprenyl-3-methyl-5-hydroxy-6-methoxy-1,4-benzoquinone + S-Adenosyl-L-methionine <=> Ubiquinone-8 + S-Adenosyl-L-homocysteine (R05614, EC 2.1.1.64). Catalysed by 2-polyprenyl-6-hydroxyphenyl methylase / 3-demethylubiquinone-9 3-methyltransferase: ubiG.
UDP-glucose <=> D-Glucose 1-phosphate. UTP + D-Glucose 1-phosphate <=> Diphosphate + UDP-glucose (R00289, EC 2.7.7.9). Catalysed by UTP--glucose-1-phosphate uridylyltransferase: galF (ABFI50_01565), galU (ABFI50_21480).
alpha,alpha'-Trehalose 6-phosphate <=> alpha,alpha-Trehalose. alpha,alpha'-Trehalose 6-phosphate + H2O <=> alpha,alpha-Trehalose + Orthophosphate (R02778, EC 3.1.3.12). Catalysed by trehalose 6-phosphate phosphatase: otsB (ABFI50_00785).
Enzyme N6-(dihydrolipoyl)lysine + NAD+ <=> Enzyme N6-(lipoyl)lysine + NADH + H+ (R07618, EC 1.8.1.4). Catalysed by dihydrolipoyl dehydrogenase: lpdA.
Sinigrin-6-phosphate + H2O <=> Allyl isothiocyanate + Sulfate + D-Glucose 6-phosphate (R13792, EC 3.2.1.86). Catalysed by 6-phospho-beta-glucosidase: ABFI50_09490.

[Other genes on the map]
glpE (ABFI50_07685): thiosulfate sulfurtransferase [K02439; EC 2.8.1.1]
plsX (ABFI50_17515): phosphate acyltransferase [K03621; EC 2.3.1.274]

This pathway is Biosynthesis of secondary metabolites - Enterobacter sp. HNDS-6.
KEGG pathway enth01110

[Modules complete in this genome]
Shikimate pathway, phosphoenolpyruvate + erythrose-4P => chorismate (M00022)
Tryptophan biosynthesis, chorismate => tryptophan (M00023)
Phenylalanine biosynthesis, chorismate => phenylpyruvate => phenylalanine (M00024)
C10-C20 isoprenoid biosynthesis, bacteria (M00364)
Histidine biosynthesis, PRPP => histidine (M00026)
Glyoxylate cycle (M00012)
Threonine biosynthesis, aspartate => homoserine => threonine (M00018)
C5 isoprenoid biosynthesis, non-mevalonate pathway (M00096)
Trehalose biosynthesis, D-glucose-1P => trehalose (M00565)
Leucine biosynthesis, 2-oxoisovalerate => 2-oxoisocaproate (M00432)
